One subsystem of 1314884.3 (emmamglass/ProbioticsAndWomensHealth), a genome-scale metabolic model of Lactobacillus acidophilus La-14: 6 reactions and 20 genes.
The model file names no subsystems; reactions are grouped by the subsystem or pathway that their identifiers have in BiGG, VMH, KEGG or MetaCyc, so a group may be only a fragment of its pathway.
Identifiers like fki:FK004_06955 are KEGG genes, often of other species, which seem to stand in for this genome's matching genes.

1. Hydrogen selenide:NADP+ oxidoreductase, EC 1.8.1.-, 1.8.1.9
   Selenite + 3 NADPH + 4 H+ <=> Selenide + 3 H2O + 3 NADP  (cytosol)
   Genes: fki:FK004_06955 or goq:ACH46_10195 or lac:LBA0679 or lac:LBA1898 or bprs:CK3_07190 or dpb:BABL1_gene_827

2. Selenide,Water Dikinase, EC 2.7.9.3
   H2O + ATP + Selenide <=> Selenophosphate + Phosphate + AMP + H+  (cytosol)
   Genes: mpro:BJP34_07020

3. methaneselenol:NADP+ oxidoreductase, EC 1.8.1.9
   Methylselenic acid + 2 NADPH + 3 H+ <=> Methaneselenol + 2 H2O + 2 NADP  (cytosol)
   Genes: fki:FK004_06955 or goq:ACH46_10195 or lac:LBA0679 or lac:LBA1898 or bprs:CK3_07190 or dpb:BABL1_gene_827

4. ATP:selenate adenylyltransferase, EC 2.7.7.4
   Selenate + ATP <=> PPi + Adenylylselenate  (cytosol)
   Genes: rpe:RPE_1761 or cfus:CYFUS_006199 or star:G3545_22785 or bsym:CIT39_26695 or rbc:BN938_2741 or cad:Curi_c25190

5. Selenocystathionine L-homocysteine-lyase (deaminating), EC 4.4.1.8
   Selenocystathionine + H2O <=> Selenohomocysteine + NH3 + Pyruvate  (cytosol)
   Genes: lac:LBA1089 or lac:LBA0743 or lac:LBA1090 or lcr:LCRIS_00748 or fpe:Ferpe_0257

6. 5-methyltetrahydropteroyltri-L-glutamate:L-selenohomocysteine Se-methyltransferase, EC 2.1.1.13, 2.1.1.14
   5-Methyltetrahydropteroyltri-L-glutamate + Selenohomocysteine <=> Tetrahydropteroyltri-L-glutamate + Selenomethionine  (cytosol)
   Genes: daa:AKL17_2636 or lac:LBA1080

Subsystem: Selenocompound metabolism